Fatty acid elongation in Listeria innocua Clip11262
Subsystem of Listeria innocua Clip11262 (ModelSEED/ProjectNotebooks), a genome-scale metabolic model of Listeria innocua Clip11262. It holds 6 reactions and 1 gene.
The model file names no subsystems; reactions are grouped by the subsystem or pathway that their identifiers have in BiGG, VMH, KEGG or MetaCyc, so a group may be only a fragment of its pathway.

1. Lauroyl-CoA:acetyl-CoA C-acyltransferase (rxn06510), EC 2.3.1.16
   Lauroyl-CoA + Acetyl-CoA <=> 3-Oxotetradecanoyl-CoA + CoA  (cytosol)
   Genes: peg_1442

2. Decanoyl-CoA:acetyl-CoA C-acyltransferase (rxn03243), EC 2.3.1.16
   Decanoyl-CoA + Acetyl-CoA <=> 3-Oxododecanoyl-CoA + CoA  (cytosol)
   Genes: peg_1442

3. Hexanoyl-CoA:acetyl-CoA C-acyltransferase (rxn03248), EC 2.3.1.16
   Hexanoyl-CoA + Acetyl-CoA <=> 3-Oxooctanoyl-CoA + CoA  (cytosol)
   Genes: peg_1442

4. Acetyl-CoA:acetyl-CoA C-acetyltransferase (rxn00874), EC 2.3.1.16, 2.3.1.9
   Butyryl-CoA + Acetyl-CoA <=> 3-Oxohexanoyl-CoA + CoA  (cytosol)
   Genes: peg_1442

5. myristoyl-CoA:acetylCoA C-myristoyltransferase (rxn02804), EC 2.3.1.155, 2.3.1.16
   Acetyl-CoA + Myristoyl-CoA <=> 3-Oxopalmitoyl-CoA + CoA  (cytosol)
   Genes: peg_1442

6. Octanoyl-CoA:acetyl-CoA C-acyltransferase (rxn02680), EC 2.3.1.16
   Octanoyl-CoA + Acetyl-CoA <=> 3-Oxodecanoyl-CoA + CoA  (cytosol)
   Genes: peg_1442